One subsystem of AGORA2 Helicobacter pylori A45, a genome-scale metabolic model of Helicobacter pylori A45, version 2.01: 7 reactions and 6 genes.
Reactions are grouped by the subsystem they have in other AGORA2 strains.

1. ATP:2-deoxy-5-hydroxymethylcytidine-5-diphosphate phosphotransferase
   2-Deoxy-5-hydroxymethylcytidine-5-diphosphate + ATP <-> 2-Deoxy-5-hydroxymethylcytidine-5-triphosphate + ADP  (cytoplasm)
   Genes: WP_000813744.1

2. Cytidine Deaminase, EC 3.5.4.5
   Cytidine + H2O + H+ -> Ammonium + Uridine  (cytoplasm)
   Genes: C528_RS10345
   Rhea 16072; KEGG R01878; MetaNetX MNXR97039

3. Deoxycytidine Deaminase, EC 3.5.4.5
   Deoxycytidine + H2O + H+ -> Deoxyuridine + Ammonium  (cytoplasm)
   Genes: C528_RS10345
   Rhea 13436; KEGG R02485; MetaNetX MNXR97207

4. DUTP Diphosphatase, EC 3.6.1.-, 3.6.1.23, 3.6.1.9
   dUTP + H2O -> dUMP + H+ + Diphosphate  (cytoplasm)
   Genes: C528_RS15800 or WP_001917517.1
   Rhea 10251; KEGG R02100; MetaNetX MNXR97822

5. 5-Nucleotidase (dUMP), EC 3.1.3.5, 3.1.3.89
   dUMP + H2O -> Deoxyuridine + phosphate  (cytoplasm)
   Genes: C528_RS14420
   Rhea 29358; KEGG R02102; MetaNetX MNXR102028

6. 5, 6-Dihydrouracil:NAD+ Oxidoreductase, EC 1.3.1.1
   5,6-dihydrouracil + NAD+ -> H+ + NADH + uracil  (cytoplasm)
   Genes: WP_001917494.1
   MetaNetX MNXR5810

7. 5, 6-Dihydrothymine:NAD+ Oxidoreductase, EC 1.3.1.1
   H+ + NADH + Thymine -> 5,6-dihydrothymine + NAD+  (cytoplasm)
   Genes: WP_001917494.1
   KEGG R01414; MetaNetX MNXR105323

Subsystem: Pyrimidine catabolism